Neisseria gonorrhoeae FA 1090 SEED model (ModelSEED/ProjectNotebooks): Glycine cleavage system
Organism: Neisseria gonorrhoeae FA 1090
3 reactions and 4 genes.

reaction | equation | compartment | EC | gene rule | PMID
S-aminomethyldihydrolipoylprotein:(6S)-tetrahydrofolate | Tetrahydrofolate + S-Aminomethyldihydrolipoylprotein => NH3 + 5-10-Methylenetetrahydrofolate + Dihydrolipolprotein | cytosol | 2.1.2.10 | peg.696 and peg.697 | -
dihydrolipoylprotein:NAD+ oxidoreductase | NAD + Dihydrolipolprotein <=> NADH + H+ + Lipoylprotein | cytosol | 1.8.1.4 | (peg.1271 and peg.696) or (peg.404) or (peg.696) | -
glycine:lipoylprotein oxidoreductase (decarboxylating and | Glycine + H+ + Lipoylprotein => CO2 + S-Aminomethyldihydrolipoylprotein | cytosol | 1.4.4.2 | peg.1271 | -

Genes: peg.696, peg.697, peg.1271, peg.404